One subsystem of Eubacterium biforme DSM 3989 (cgj-tang/MAMBO_MCMC_run), a genome-scale metabolic model of Holdemanella biformis DSM 3989: 7 reactions and 113 genes.
The model file names no subsystems; reactions are grouped by the subsystem or pathway that their identifiers have in BiGG, VMH, KEGG or MetaCyc, so a group may be only a fragment of its pathway.

1. DM atp(c)
   ATP + Water -> ADP + proton + hydrogenphosphate  (cytosol)

2. DNA replication
   -> DNA replication  (cytosol)
   Genes: (0000000.0.peg.1000 and 0000000.0.peg.339) or 0000000.0.peg.1052 or 0000000.0.peg.1092 or 0000000.0.peg.1169 or (0000000.0.peg.1251 and 0000000.0.peg.1252 and 0000000.0.peg.1780 and 0000000.0.peg.1921 and 0000000.0.peg.1926) or 0000000.0.peg.15 or 0000000.0.peg.1592 or (0000000.0.peg.1682 and 0000000.0.peg.701 and 0000000.0.peg.702) or 0000000.0.peg.1721 or (0000000.0.peg.1725 and 0000000.0.peg.1726 and 0000000.0.peg.1729 and 0000000.0.peg.1730 and 0000000.0.peg.870 and 0000000.0.peg.871) or 0000000.0.peg.1937 or 0000000.0.peg.533 or 0000000.0.peg.544 or 0000000.0.peg.572 or 0000000.0.peg.606 or (0000000.0.peg.765 and 0000000.0.peg.770) or 0000000.0.peg.784

3. Protein biosynthesis
   -> Protein biosynthesis  (cytosol)
   Genes: 0000000.0.peg.1072 and 0000000.0.peg.1101 and 0000000.0.peg.1148 and 0000000.0.peg.1173 and 0000000.0.peg.1174 and 0000000.0.peg.1177 and 0000000.0.peg.1202 and 0000000.0.peg.1211 and 0000000.0.peg.1213 and 0000000.0.peg.1219 and 0000000.0.peg.1257 and 0000000.0.peg.1260 and 0000000.0.peg.1261 and 0000000.0.peg.136 and 0000000.0.peg.145 and 0000000.0.peg.1723 and 0000000.0.peg.1735 and 0000000.0.peg.1745 and 0000000.0.peg.177 and 0000000.0.peg.1776 and 0000000.0.peg.1846 and 0000000.0.peg.1847 and 0000000.0.peg.1851 and 0000000.0.peg.1934 and 0000000.0.peg.1942 and 0000000.0.peg.1946 and 0000000.0.peg.2044 and 0000000.0.peg.2049 and 0000000.0.peg.2123 and 0000000.0.peg.2278 and 0000000.0.peg.2279 and 0000000.0.peg.2280 and 0000000.0.peg.2282 and 0000000.0.peg.2283 and 0000000.0.peg.2300 and 0000000.0.peg.2301 and 0000000.0.peg.299 and 0000000.0.peg.300 and 0000000.0.peg.320 and 0000000.0.peg.338 and 0000000.0.peg.690 and 0000000.0.peg.691 and 0000000.0.peg.713 and 0000000.0.peg.724 and 0000000.0.peg.726 and 0000000.0.peg.766 and 0000000.0.peg.769 and 0000000.0.peg.771 and 0000000.0.peg.794 and 0000000.0.peg.812 and 0000000.0.peg.813 and 0000000.0.peg.814 and 0000000.0.peg.815 and 0000000.0.peg.816 and 0000000.0.peg.817 and 0000000.0.peg.818 and 0000000.0.peg.819 and 0000000.0.peg.820 and 0000000.0.peg.821 and 0000000.0.peg.822 and 0000000.0.peg.823 and 0000000.0.peg.824 and 0000000.0.peg.825 and 0000000.0.peg.826 and 0000000.0.peg.827 and 0000000.0.peg.828 and 0000000.0.peg.829 and 0000000.0.peg.830 and 0000000.0.peg.831 and 0000000.0.peg.856 and 0000000.0.peg.866 and 0000000.0.peg.867

4. RNA transcription
   -> RNA transcription  (cytosol)
   Genes: (0000000.0.peg.1195 and 0000000.0.peg.1231 and 0000000.0.peg.1593 and 0000000.0.peg.1736 and 0000000.0.peg.1943 and 0000000.0.peg.2232 and 0000000.0.peg.344 and 0000000.0.peg.730 and 0000000.0.peg.741 and 0000000.0.peg.742) or (0000000.0.peg.1195 and 0000000.0.peg.1231 and 0000000.0.peg.1593 and 0000000.0.peg.1736 and 0000000.0.peg.1943 and 0000000.0.peg.2232 and 0000000.0.peg.344 and 0000000.0.peg.741 and 0000000.0.peg.742 and 0000000.0.peg.809)

Boundary reactions, cytosol, leaves the system: Hydroquinone.

Boundary reactions, cytosol, both ways: 4,5-dihydroxy-2,3-pentanedione.

Boundary reactions, extracellular, leaves the system: Lead.

Genes: 0000000.0.peg.1000, 0000000.0.peg.339, 0000000.0.peg.1052, 0000000.0.peg.1092, 0000000.0.peg.1169, 0000000.0.peg.1251, 0000000.0.peg.1252, 0000000.0.peg.1780, 0000000.0.peg.1921, 0000000.0.peg.1926, 0000000.0.peg.15, 0000000.0.peg.1592, 0000000.0.peg.1682, 0000000.0.peg.701, 0000000.0.peg.702, 0000000.0.peg.1721, 0000000.0.peg.1725, 0000000.0.peg.1726, 0000000.0.peg.1729, 0000000.0.peg.1730, 0000000.0.peg.870, 0000000.0.peg.871, 0000000.0.peg.1937, 0000000.0.peg.533, 0000000.0.peg.544, 0000000.0.peg.572, 0000000.0.peg.606, 0000000.0.peg.765, 0000000.0.peg.770, 0000000.0.peg.784, 0000000.0.peg.1072, 0000000.0.peg.1101, 0000000.0.peg.1148, 0000000.0.peg.1173, 0000000.0.peg.1174, 0000000.0.peg.1177, 0000000.0.peg.1202, 0000000.0.peg.1211, 0000000.0.peg.1213, 0000000.0.peg.1219, 0000000.0.peg.1257, 0000000.0.peg.1260, 0000000.0.peg.1261, 0000000.0.peg.136, 0000000.0.peg.145, 0000000.0.peg.1723, 0000000.0.peg.1735, 0000000.0.peg.1745, 0000000.0.peg.177, 0000000.0.peg.1776, 0000000.0.peg.1846, 0000000.0.peg.1847, 0000000.0.peg.1851, 0000000.0.peg.1934, 0000000.0.peg.1942, 0000000.0.peg.1946, 0000000.0.peg.2044, 0000000.0.peg.2049, 0000000.0.peg.2123, 0000000.0.peg.2278, 0000000.0.peg.2279, 0000000.0.peg.2280, 0000000.0.peg.2282, 0000000.0.peg.2283, 0000000.0.peg.2300, 0000000.0.peg.2301, 0000000.0.peg.299, 0000000.0.peg.300, 0000000.0.peg.320, 0000000.0.peg.338, 0000000.0.peg.690, 0000000.0.peg.691, 0000000.0.peg.713, 0000000.0.peg.724, 0000000.0.peg.726, 0000000.0.peg.766, 0000000.0.peg.769, 0000000.0.peg.771, 0000000.0.peg.794, 0000000.0.peg.812, 0000000.0.peg.813, 0000000.0.peg.814, 0000000.0.peg.815, 0000000.0.peg.816, 0000000.0.peg.817, 0000000.0.peg.818, 0000000.0.peg.819, 0000000.0.peg.820, 0000000.0.peg.821, 0000000.0.peg.822, 0000000.0.peg.823, 0000000.0.peg.824, 0000000.0.peg.825, 0000000.0.peg.826, 0000000.0.peg.827, 0000000.0.peg.828, 0000000.0.peg.829, 0000000.0.peg.830, 0000000.0.peg.831, 0000000.0.peg.856, 0000000.0.peg.866, 0000000.0.peg.867, 0000000.0.peg.1195, 0000000.0.peg.1231, 0000000.0.peg.1593, 0000000.0.peg.1736, 0000000.0.peg.1943, 0000000.0.peg.2232, 0000000.0.peg.344, 0000000.0.peg.730, 0000000.0.peg.741, 0000000.0.peg.742, 0000000.0.peg.809

Subsystem: Exchange/demand reaction